One subsystem of EMBL GEMs Streptomyces alni CGMCC 4 3510, a genome-scale metabolic model of Streptomyces alni CGMCC 4 3510: 6 reactions and 1 gene.
The model file names no subsystems; reactions are grouped by the subsystem or pathway that their identifiers have in BiGG, VMH, KEGG or MetaCyc, so a group may be only a fragment of its pathway.

1. 3 Hydroxyacyl ACPCoA Transacylase
   (R)-3-Hydroxydodecanoyl-[acyl-carrier protein] + Coenzyme A ⇌ Acyl carrier protein + (R)-3-Hydroxydodecanoyl-CoA  (cytosol)

2. 3 Hydroxyacyl ACPCoA Transacylase
   (R)-3-Hydroxytetradecanoyl-[acyl-carrier protein] + Coenzyme A ⇌ Acyl carrier protein + (R)-3-hydroxytetradecanoyl-coa  (cytosol)

3. 3 Hydroxyacyl ACPCoA Transacylase
   (R)-3-Hydroxyoctanoyl-[acyl-carrier protein] + Coenzyme A ⇌ Acyl carrier protein + (R)-Hydroxyoctanoyl-CoA  (cytosol)

4. 3R  3 Hydroxyacyl CoANADP oxidoreductase, EC 1.1.1.36
   3-Oxooctanoyl-CoA + H+ + Nicotinamide adenine dinucleotide phosphate - reduced ⇌ Nicotinamide adenine dinucleotide phosphate + (R)-Hydroxyoctanoyl-CoA  (cytosol)
   Genes: WP_093712972.1

5. 3R  3 Hydroxyacyl CoANADP oxidoreductase, EC 1.1.1.36
   3-Oxotetradecanoyl-CoA + H+ + Nicotinamide adenine dinucleotide phosphate - reduced ⇌ Nicotinamide adenine dinucleotide phosphate + (R)-3-hydroxytetradecanoyl-coa  (cytosol)
   Genes: WP_093712972.1

6. R  Hydroxyacyl CoANADP oxidoreductase
   3-Oxododecanoyl-CoA + H+ + Nicotinamide adenine dinucleotide phosphate - reduced ⇌ Nicotinamide adenine dinucleotide phosphate + (R)-3-Hydroxydodecanoyl-CoA  (cytosol)
   Genes: WP_093712972.1

Subsystem: PHAs Metabolism